One subsystem of lane122s000530_shovill (franciscozorrilla/soil_auxo), a genome-scale metabolic model of an organism or community that the file does not name: 10 reactions and 3 genes.
The model file names no subsystems; reactions are grouped by the subsystem or pathway that their identifiers have in BiGG, VMH, KEGG or MetaCyc, so a group may be only a fragment of its pathway.

- L-alanine-L-glutamate + H2O → L-Alanine + L-Glutamate in the cytosol. L-alanyl-gamma-L-glutamate peptidase (EC 3.4.13.18), encoded by contig00005_179.
- H2O + Two disacharide linked murein units, tetrapeptide corsslinked tetrapeptide (A2pm->D-ala) (middle of chain) → Two linked disacharide tetrapeptide murein units (uncrosslinked, middle of chain) in the periplasm. Murein D,D-endopeptidase (murein4px4p) (periplasm), no gene assigned.
- Two linked disacharide tetrapeptide and tripeptide murein units (uncrosslinked, middle of chain) → N-Acetyl-D-glucosamine(anhydrous)N-Acetylmuramyl-tripeptide + N-Acetyl-D-glucosamine(anhydrous)N-Acetylmuramyl-tetrapeptide in the periplasm. Murein lytic transglycosylase (murein4p3p) (periplasm), no gene assigned.
- N-Acetyl-D-glucosamine(anhydrous)N-Acetylmuramyl-tripeptide + H2O → L-alanine-D-glutamate-meso-2,6-diaminoheptanedioate + N-Acetyl-D-glucosamine(anhydrous)N-Acetylmuramic acid in the periplasm. N-Acetyl-D-glucosamine(anhydrous)N-Acetylmuramyl-tripeptide amidase (periplasm), no gene assigned.
- L-alanine-D-glutamate-meso-2,6-diaminoheptanedioate [periplasm] + ATP [cytosol] + H2O [cytosol] → L-alanine-D-glutamate-meso-2,6-diaminoheptanedioate [cytosol] + ADP [cytosol] + H+ [cytosol] + Phosphate [cytosol]. Tripeptide (LalaDgluMdap) transport via ABC system (periplasm), encoded by contig00001_521.
- L-alanine-D-glutamate-meso-2,6-diaminoheptanedioate + ATP + UDP-N-acetylmuramate → ADP + H+ + Phosphate + UDP-N-acetylmuramoyl-L-alanyl-D-gamma-glutamyl-meso-2,6-diaminopimelate in the cytosol. UDP-N-acetylmuramate:L-alanyl-gamma-D-glutamyl-meso-diaminopimelate ligase, no gene assigned.
- N-Acetyl-D-glucosamine(anhydrous)N-Acetylmuramyl-tetrapeptide + H2O → L-alanine-D-glutamate-meso-2,6-diaminoheptanedioate-D-alanine + N-Acetyl-D-glucosamine(anhydrous)N-Acetylmuramic acid in the periplasm. N-Acetyl-D-glucosamine(anhydrous)N-Acetylmuramyl-tetrapeptide amidase (periplasm), no gene assigned.
- L-alanine-D-glutamate-meso-2,6-diaminoheptanedioate-D-alanine [periplasm] + ATP [cytosol] + H2O [cytosol] → L-alanine-D-glutamate-meso-2,6-diaminoheptanedioate-D-alanine [cytosol] + ADP [cytosol] + H+ [cytosol] + Phosphate [cytosol]. Tetrapeptide (LalaDgluMdapDala) transport via ABC system (periplasm), encoded by contig00001_521.
- L-alanine-D-glutamate-meso-2,6-diaminoheptanedioate-D-alanine + ATP + UDP-N-acetylmuramate → ADP + H+ + Phosphate + UDP-N-acetylmuramoyl-L-alanyl-D-gamma-glutamyl-meso-2,6-diaminopimelate-D-alanine in the cytosol. UDP-N-acetylmuramate:L-alanyl-gamma-D-glutamyl-meso-diaminopimelate-D-alanine ligase, no gene assigned.
- H2O + UDP-N-acetylmuramoyl-L-alanyl-D-gamma-glutamyl-meso-2,6-diaminopimelate-D-alanine → D-Alanine + UDP-N-acetylmuramoyl-L-alanyl-D-gamma-glutamyl-meso-2,6-diaminopimelate in the cytosol. UDP-N-acetylmuramoyl-L-alanyl-D-gamma-glutamyl-meso-2,6-diaminopimelate-D-alanine L,D-carboxypeptidase, encoded by contig00005_124.

Genes: contig00001_521, contig00005_179, contig00005_124

Subsystem: Murein Recycling